3,8-divinyl-chlorophyllide a biosynthesis I (aerobic, light-dependent) in an organism or community that the file does not name
Subsystem of ec042 (PaulineGHG/aucomana), a genome-scale metabolic model of an organism or community that the file does not name. It holds 5 reactions and 11 genes.

1. uroporphyrinogen decarboxylase (UROGENDECARBOX-RXN)
   uroporphyrinogen-III + 4 H+ → coproporphyrinogen III + 4 CO2  (cytosol)
   Genes: EC042_4364

2. putative oxygen independent coproporphyrinogen III oxidase (RXN0-1461)
   coproporphyrinogen III + 2 H+ + dioxygen → protoporphyrinogen IX + 2 CO2 + 2 H2O  (cytosol)
   Genes: (EC042_4240) or (EC042_2644) or (EC042_3797) or (EC042_3162)

3. protoporphyrinogen oxidase (PROTOPORGENOXI-RXN)
   3 dioxygen + protoporphyrinogen IX → 3 hydrogen peroxide + protoporphyrin IX  (cytosol)
   Genes: (EC042_4177) or (EC042_4228)

4. Putative magnesium chelatase (RXN1F-20)
   protoporphyrin IX + ATP + Mg2+ + H2O → 3 H+ + Mg-protoporphyrin + phosphate + ADP  (cytosol)
   Genes: (EC042_2514) or (EC042_1431) or (EC042_4145)

5. S-adenosyl-L-methionine:magnesium-protoporphyrin-IX (RXN-MG-PROTOPORPHYRIN-METHYLESTER-SYN)
   S-adenosyl-L-methionine + Mg-protoporphyrin → S-adenosyl-L-homocysteine + magnesium-protoporphyrin IX 13-monomethyl ester  (cytosol)
   Genes: EC042_1012